Methionine metabolism in an organism or community that the file does not name
Subsystem of PSTv4_post_ensemble1 (gregmedlock/psy_recon), a genome-scale metabolic model of an organism or community that the file does not name. It holds 5 reactions and 5 genes.

- H2O + S-Adenosyl-homocysteine <=> Adenosine + Homocysteine in the cytosol. adenosylhomocysteinase (EC 3.3.1.1), encoded by PSPTO_5068.
- 5-Methyltetrahydropteroyltri-L-glutamate + Homocysteine <=> Tetrahydropteroyltri-L-glutamate + L-Methionine in the cytosol. 5-methyltetrahydropteroyltriglutamate-homocysteine S-methyltransferase (EC 2.1.1.14), encoded by PSPTO_4179.
- H2O + ATP + L-Methionine => Phosphate + S-Adenosyl-L-methionine + PPi in the cytosol. methionine adenosyltransferase (EC 2.5.1.6), encoded by PSPTO_0383.
- H+ + S-Adenosyl-L-methionine => CO2 + S-Adenosylmethioninamine in the cytosol. Adenosylmethionine decarboxylase (EC 4.1.1.50), encoded by PSPTO_0598.
- H2O + trdox + L-Methionine <=> L-Methionine S-oxide + trdrd in the cytosol. L-methionine-S-oxide reductase (trdrd) (EC 1.8.4.13, 1.8.4.14), encoded by PSPTO_0405.

Genes: PSPTO_5068, PSPTO_0383, PSPTO_0598, PSPTO_4179, PSPTO_0405